Transport, extracellular in Staphylococcus aureus M0221 (part 2 of 2)
Subsystem of AGORA2 Staphylococcus aureus M0221, a genome-scale metabolic model of Staphylococcus aureus M0221, version 2.01. It holds 192 reactions and 152 genes.

reaction | equation | compartment | EC | gene rule | PMID
Glycyl-L-tyrosine transport via ABC system | ATP [cytosol] + Glycyl-L-tyrosine [extracellular space] + H2O [cytosol] => ADP [cytosol] + Glycyl-L-tyrosine [cytosol] + H+ [cytosol] + phosphate [cytosol] | several | - | (SY3_RS12770 or SY3_RS12750) or (SY3_RS12780 or SY3_RS12740) or (SY3_RS12745 or SY3_RS12765) or SY3_RS06970 or (SY3_RS12760 or SY3_RS12755 or SY3_RS09230) | -
Glycine Reversible Transport via Proton Symport | Glycine [extracellular space] + H+ [extracellular space] <=> Glycine [cytosol] + H+ [cytosol] | several | - | 1157016.3.2562_7.peg or 1157016.3.533_7.peg | -
H2O Transport via Diffusion | H2O [extracellular space] <=> H2O [cytosol] | several | - | - | -
h2s transport (diffusion) | Hydrogen sulfide [extracellular space] <=> Hydrogen sulfide [cytosol] | several | - | - | -
Heme transport via ABC system | ATP [cytosol] + H2O [cytosol] + Protoheme [extracellular space] => ADP [cytosol] + H+ [cytosol] + Protoheme [cytosol] + phosphate [cytosol] | several | 3.6.3.41 | SY3_RS05525 and SY3_RS05530 and (SY3_RS08655 or SY3_RS05535 or SY3_RS13010) | -
Mercury (Hg+2) ABC transporter | ATP [cytosol] + H2O [cytosol] + Hg2+ [cytosol] => ADP [cytosol] + H+ [cytosol] + Hg2+ [extracellular space] + phosphate [cytosol] | several | - | SY3_RS07425 | -
Transport of L-Histidine by Y+ Transporter | L-histidine [cytosol] <=> L-histidine [extracellular space] | several | - | 1157016.3.409_16.peg | -
Hydroxymethylpyrimidine transport via ABC | 4-Amino-5-hydroxymethyl-2-methylpyrimidine [extracellular space] + ATP [cytosol] + H2O [cytosol] => 4-Amino-5-hydroxymethyl-2-methylpyrimidine [cytosol] + ADP [cytosol] + H+ [cytosol] + phosphate [cytosol] | several | - | 1157016.3.1820_29.peg | -
L-isoleucine reversible transport via proton symport | H+ [extracellular space] + L-isoleucine [extracellular space] <=> H+ [cytosol] + L-isoleucine [cytosol] | several | - | SY3_RS09010 or SY3_RS15150 or SY3_RS09595 | -
Transport of L-Isoleucine  via Sodium Symport | L-isoleucine [extracellular space] + Sodium [extracellular space] => L-isoleucine [cytosol] + Sodium [cytosol] | several | - | 1157016.3.1103_27.peg or 1157016.3.984_27.peg | -
Inosine Transport in via Proton Symport, Reversible | H+ [extracellular space] + Inosine [extracellular space] <=> H+ [cytosol] + Inosine [cytosol] | several | - | SY3_RS10725 | -
Lactose transport via PEP:Pyr PTS | Lactose [extracellular space] + Phosphoenolpyruvate [cytosol] => Lactose 6-phosphate [cytosol] + Pyruvate [cytosol] | several | 2.8.3.1 | SY3_RS05620 or SY3_RS05625 or SY3_RS05620 | -
L-leucine reversible transport via proton symport | H+ [extracellular space] + L-leucine [extracellular space] <=> H+ [cytosol] + L-leucine [cytosol] | several | - | SY3_RS09595 or SY3_RS09010 or SY3_RS15150 | -
Transport of L-Leucine via Sodium Symport | L-leucine [extracellular space] + Sodium [extracellular space] => L-leucine [cytosol] + Sodium [cytosol] | several | - | 1157016.3.1103_27.peg or 1157016.3.984_27.peg | -
L-lysine transport out via proton antiport (cytoplasm to extracellular) | H+ [extracellular space] + L-lysine [cytosol] => H+ [cytosol] + L-lysine [extracellular space] | several | - | SY3_RS12160 | -
L-Lactate Reversible Transport via Proton Symport | H+ [extracellular space] + L-lactate [extracellular space] <=> H+ [cytosol] + L-lactate [cytosol] | several | - | SY3_RS08630 or SY3_RS06480 | -
na1[c]/malate symporter | L-malate [extracellular space] + Sodium [extracellular space] <=> L-malate [cytosol] + Sodium [cytosol] | several | - | SY3_RS08090 | -
L-malate reversible transport via proton symport | H+ [extracellular space] + L-malate [extracellular space] <=> H+ [cytosol] + L-malate [cytosol] | several | - | SY3_RS08090 | -
maltohexaose transport via ABC system | ATP [cytosol] + H2O [cytosol] + Maltohexaose [extracellular space] => ADP [cytosol] + H+ [cytosol] + Maltohexaose [cytosol] + phosphate [cytosol] | several | - | SY3_RS09125 or SY3_RS09130 or SY3_RS09115 or SY3_RS09120 | -
Maltotriose transport via ABC system | ATP [cytosol] + H2O [cytosol] + maltotriose [extracellular space] => ADP [cytosol] + H+ [cytosol] + maltotriose [cytosol] + phosphate [cytosol] | several | 3.6.3 | SY3_RS09130 and SY3_RS09125 and SY3_RS09115 and SY3_RS09120 | -
maltose transport via ABC system | ATP [cytosol] + H2O [cytosol] + Maltose [extracellular space] => ADP [cytosol] + H+ [cytosol] + Maltose [cytosol] + phosphate [cytosol] | several | 3.6.3.19 | SY3_RS09115 or SY3_RS09115 or (SY3_RS09130 and SY3_RS09125 and SY3_RS09120) | -
maltose transport via PEP:Pyr PTS | Maltose [extracellular space] + Phosphoenolpyruvate [cytosol] => Maltose 6-phosphate [cytosol] + Pyruvate [cytosol] | several | - | SY3_RS09255 and SY3_RS13235 and unknown gene and SY3_RS09255 | -
Mannose-6-phosphate transport via phosphate antiport | D-Mannose 6-phosphate [extracellular space] + 2 phosphate [cytosol] => D-Mannose 6-phosphate [cytosol] + 2 phosphate [extracellular space] | several | - | SY3_RS09155 | -
mannose transport via ABC transporter | ATP [cytosol] + H2O [cytosol] + D-Mannose [extracellular space] => ADP [cytosol] + H+ [cytosol] + D-Mannose [cytosol] + phosphate [cytosol] | several | - | - | -
D-mannose transport via PEP:Pyr PTS | D-Mannose [extracellular space] + Phosphoenolpyruvate [cytosol] => D-Mannose 6-phosphate [cytosol] + Pyruvate [cytosol] | several | - | unknown gene and SY3_RS07830 and SY3_RS13235 and SY3_RS07830 and SY3_RS07830 | -
L-methionyl-L-alanine transport via ABC system | ATP [cytosol] + H2O [cytosol] + L-methionyl-L-alanine [extracellular space] => ADP [cytosol] + H+ [cytosol] + L-methionyl-L-alanine [cytosol] + phosphate [cytosol] | several | - | (SY3_RS12770 or SY3_RS12750) or (SY3_RS12780 or SY3_RS12740) or (SY3_RS12765 or SY3_RS12745) or SY3_RS06970 or (SY3_RS12760 or SY3_RS12755 or SY3_RS09230) | -
D-methionine transport via ABC system | ATP [cytosol] + H2O [cytosol] + D-Methionine [extracellular space] => ADP [cytosol] + H+ [cytosol] + D-Methionine [cytosol] + phosphate [cytosol] | several | - | unknown gene and (SY3_RS10355 or SY3_RS12230) and (SY3_RS12225 or SY3_RS10350) | -
L-methionine S-oxide transport via ABC system | ATP [cytosol] + H2O [cytosol] + L-Methionine Sulfoxide [extracellular space] => ADP [cytosol] + H+ [cytosol] + L-Methionine Sulfoxide [cytosol] + phosphate [cytosol] | several | - | (SY3_RS12225 or SY3_RS10350) and (SY3_RS10355 or SY3_RS12230) and unknown gene | -
L-methionine R-oxide transport via ABC system | ATP [cytosol] + H2O [cytosol] + L-methionine-R-sulfoxide [extracellular space] => ADP [cytosol] + H+ [cytosol] + L-methionine-R-sulfoxide [cytosol] + phosphate [cytosol] | several | - | (SY3_RS12230 or SY3_RS10355) and unknown gene and (SY3_RS12225 or SY3_RS10350) | -
L-methionine transport via ABC system | ATP [cytosol] + H2O [cytosol] + L-methionine [extracellular space] => ADP [cytosol] + H+ [cytosol] + L-methionine [cytosol] + phosphate [cytosol] | several | - | 1157016.3.1256_23.peg or 1157016.3.1258_25.peg or 1157016.3.1624_23.peg or 1157016.3.1626_25.peg or 1157016.3.780_28.peg or 1157016.3.781_27.peg or 1157016.3.782_26.peg | -
L-methionine reversible transport via proton symport | H+ [extracellular space] + L-methionine [extracellular space] <=> H+ [cytosol] + L-methionine [cytosol] | several | - | 1157016.3.419.peg | -
Menaquinone Secretion/ Uptake (Menaquinone 8) | Menaquinone 8 [cytosol] <=> Menaquinone 8 [extracellular space] | several | - | - | -
mannitol transport via PEP:Pyr PTS | D-Mannitol [extracellular space] + Phosphoenolpyruvate [cytosol] => D-Mannitol 1-phosphate [cytosol] + Pyruvate [cytosol] | several | - | SY3_RS05385 and unknown gene and SY3_RS13235 and SY3_RS05395 and SY3_RS05385 | -
manganese transport via ABC system | ATP [cytosol] + H2O [cytosol] + Mn2+ [extracellular space] => ADP [cytosol] + H+ [cytosol] + Mn2+ [cytosol] + phosphate [cytosol] | several | 3.6.3.35 | unknown gene and SY3_RS11315 and SY3_RS11310 and SY3_RS11320 | -
manganese transport in via proton symport | H+ [extracellular space] + Mn2+ [extracellular space] => H+ [cytosol] + Mn2+ [cytosol] | several | - | SY3_RS13340 | -
Menaquinone 7 secretion | Menaquinone 7 [cytosol] => Menaquinone 7 [extracellular space] | several | - | - | -
Nicotinic acid transport by proton symport reversible | H+ [cytosol] + Nicotinate [cytosol] <=> H+ [extracellular space] + Nicotinate [extracellular space] | several | - | - | -
sodium transport out via proton antiport | H+ [extracellular space] + Sodium [cytosol] => H+ [cytosol] + Sodium [extracellular space] | several | - | (SY3_RS12845 or SY3_RS11305 or SY3_RS06835) or (SY3_RS06145 and (SY3_RS06835 or SY3_RS11305 or SY3_RS12845)) | -
Nicotinamide transport by proton symport reversible | H+ [cytosol] + Nicotinamide [cytosol] <=> H+ [extracellular space] + Nicotinamide [extracellular space] | several | - | - | -
Transport of Ammonium ion | Ammonium [extracellular space] <=> Ammonium [cytosol] | several | 3.2.1.18 | - | -
nickel transport via ABC system | ATP [cytosol] + H2O [cytosol] + nickel [extracellular space] => ADP [cytosol] + H+ [cytosol] + nickel [cytosol] + phosphate [cytosol] | several | 3.6.3.24 | SY3_RS08105 | -
nitrate transport in via proton symport | H+ [extracellular space] + Nitrate [extracellular space] => H+ [cytosol] + Nitrate [cytosol] | several | - | SY3_RS06580 | -
nitrate transport in via nitrite antiport | Nitrite [cytosol] + Nitrate [extracellular space] => Nitrite [extracellular space] + Nitrate [cytosol] | several | - | 1157016.3.482_9.peg | -
O2 transport in via diffusion | O2 [extracellular space] => O2 [cytosol] | several | - | - | -
Lead (Pb+2) ABC transporter | ATP [cytosol] + H2O [cytosol] + Lead [cytosol] => ADP [cytosol] + H+ [cytosol] + Lead [extracellular space] + phosphate [cytosol] | several | - | SY3_RS07425 | -
pimelate transport via diffusion, reversible | Pimelate [extracellular space] <=> Pimelate [cytosol] | several | - | - | -
phosphate transport via ABC system | ATP [cytosol] + H2O [cytosol] + phosphate [extracellular space] => ADP [cytosol] + H+ [cytosol] + 2 phosphate [cytosol] | several | 3.6.3.27 | SY3_RS15040 and SY3_RS15035 and SY3_RS15050 and SY3_RS15045 | -
PIt6b irreversible | H+ [extracellular space] + phosphate [extracellular space] => H+ [cytosol] + phosphate [cytosol] | several | - | SY3_RS11470 | -
PIt7ir | 3 Sodium [extracellular space] + phosphate [extracellular space] => 3 Sodium [cytosol] + phosphate [cytosol] | several | - | SY3_RS08605 | -
Pantothenate sodium symporter | Sodium [extracellular space] + (R)-Pantothenate [extracellular space] => Sodium [cytosol] + (R)-Pantothenate [cytosol] | several | - | 1157016.3.66_1.peg | -
Diphosphate export via proton symport | H+ [cytosol] + Diphosphate [cytosol] => H+ [extracellular space] + Diphosphate [extracellular space] | several | - | SY3_RS11470 | -
Transport of Proline via Pat4 | L-proline [extracellular space] <=> L-proline [cytosol] | several | - | SY3_RS10985 | -
L proline transport in via proton symport | H+ [extracellular space] + L-proline [extracellular space] => H+ [cytosol] + L-proline [cytosol] | several | - | SY3_RS10985 | -
Na+/Proline-L Symporter | Sodium [extracellular space] + L-proline [extracellular space] => Sodium [cytosol] + L-proline [cytosol] | several | - | SY3_RS04515 | -
Putrescine-ABC transport | ATP [cytosol] + H2O [cytosol] + Putrescine [extracellular space] => ADP [cytosol] + H+ [cytosol] + phosphate [cytosol] + Putrescine [cytosol] | several | 3.6.3.31 | SY3_RS13320 and unknown gene and SY3_RS13310 and SY3_RS13315 and unknown genes and SY3_RS13325 | -
riboflavin transport in via proton symport reversible | H+ [extracellular space] + Riboflavin [extracellular space] <=> H+ [cytosol] + Riboflavin [cytosol] | several | - | SY3_RS15530 | -
Riboflavin Transport (ATP Dependent) | ATP [cytosol] + H2O [cytosol] + Riboflavin [extracellular space] => ADP [cytosol] + H+ [cytosol] + phosphate [cytosol] + Riboflavin [cytosol] | several | - | 1157016.3.2299.peg | -
salicin transport via PEP:Pyr PTS | Phosphoenolpyruvate [cytosol] + Salicin [extracellular space] => Pyruvate [cytosol] + Salicin 6-phosphate [cytosol] | several | - | unknown gene and SY3_RS13235 and unknown genes | -
D sorbitol transport via PEPPyr PTS | Phosphoenolpyruvate [cytosol] + D-glucitol [extracellular space] => Pyruvate [cytosol] + D-Sorbitol 6-phosphate [cytosol] | several | - | unknown genes and SY3_RS13235 | -
L-serine reversible transport via proton symport | H+ [extracellular space] + L-serine [extracellular space] <=> H+ [cytosol] + L-serine [cytosol] | several | - | SY3_RS06830 or SY3_RS16820 | -
Siroheme transport via ABC system | ATP [cytosol] + H2O [cytosol] + Siroheme [extracellular space] => ADP [cytosol] + H+ [cytosol] + phosphate [cytosol] + Siroheme [cytosol] | several | - | - | -
sulfate transport in via proton symport | H+ [extracellular space] + sulfate [extracellular space] <=> H+ [cytosol] + sulfate [cytosol] | several | - | SY3_RS17875 or SY3_RS17955 | -
spermidine transport via ABC system | ATP [cytosol] + H2O [cytosol] + Spermidine [extracellular space] => ADP [cytosol] + H+ [cytosol] + phosphate [cytosol] + Spermidine [cytosol] | several | 3.6.3.31 | unknown genes and SY3_RS13325 and SY3_RS13320 and unknown gene and SY3_RS13310 and SY3_RS13315 | -
succinate transport via proton symport | H+ [extracellular space] + Succinate [extracellular space] <=> H+ [cytosol] + Succinate [cytosol] | several | - | - | -
sucrose transport via PEP:Pyr PTS | Phosphoenolpyruvate [cytosol] + Sucrose [extracellular space] => Pyruvate [cytosol] + Sucrose 6-phosphate [cytosol] | several | 2.7.1.69 | SY3_RS06535 and SY3_RS13235 and SY3_RS06535 and unknown gene | -
Thymidine Transport in via Proton Symport Reversible | H+ [extracellular space] + Thymidine [extracellular space] <=> H+ [cytosol] + Thymidine [cytosol] | several | - | SY3_RS10725 | -
Thymidine Transport in via Sodium Symport | Sodium [extracellular space] + Thymidine [extracellular space] => Sodium [cytosol] + Thymidine [cytosol] | several | - | SY3_RS09630 | -
thiamine transport via ABC system | ATP [cytosol] + H2O [cytosol] + Thiamin [extracellular space] => ADP [cytosol] + H+ [cytosol] + phosphate [cytosol] + Thiamin [cytosol] | several | - | - | -
Thiamine Transprot (Passive - Red Blood Cell) | Thiamin [extracellular space] <=> Thiamin [cytosol] | several | - | - | -
Trimethylamine N-oxide transport via proton symport, reversible | H+ [extracellular space] + Trimethylamine N-oxide [extracellular space] <=> H+ [cytosol] + Trimethylamine N-oxide [cytosol] | several | - | - | -
Trimethylamine transport via proton symport, reversible | H+ [extracellular space] + trimethylamine [extracellular space] <=> H+ [cytosol] + trimethylamine [cytosol] | several | - | - | -
trehalose transport via PEP:Pyr PTS | Phosphoenolpyruvate [cytosol] + Trehalose [extracellular space] => Pyruvate [cytosol] + alpha,alpha-Trehalose 6-phosphate [cytosol] | several | 2.7.1.69 | SY3_RS10410 and SY3_RS13235 and SY3_RS10410 and unknown gene | -
uracil transport in via proton symport | H+ [extracellular space] + uracil [extracellular space] => H+ [cytosol] + uracil [cytosol] | several | - | SY3_RS14095 | -
Urea Transport via Facilitate Diffusion | Urea [extracellular space] <=> Urea [cytosol] | several | - | SY3_RS06080 | -
Uridine Transport in via Proton Symport Reversible | H+ [extracellular space] + Uridine [extracellular space] <=> H+ [cytosol] + Uridine [cytosol] | several | - | SY3_RS10725 | -
Uridine Transport in via Sodium Symport | Sodium [extracellular space] + Uridine [extracellular space] => Sodium [cytosol] + Uridine [cytosol] | several | - | SY3_RS09630 | -
L-valine reversible transport via proton symport | H+ [extracellular space] + L-valine [extracellular space] <=> H+ [cytosol] + L-valine [cytosol] | several | - | SY3_RS09010 or SY3_RS15150 or SY3_RS09595 | -
L-Valine Transport in via Sodium Symport | Sodium [extracellular space] + L-valine [extracellular space] => Sodium [cytosol] + L-valine [cytosol] | several | - | 1157016.3.1103_27.peg or 1157016.3.984_27.peg | -
xanthine transport in via proton symport | H+ [extracellular space] + Xanthine [extracellular space] => H+ [cytosol] + Xanthine [cytosol] | several | - | 1157016.3.1185.peg | -
zinc transport via ABC system | ATP [cytosol] + H2O [cytosol] + Zinc [extracellular space] => ADP [cytosol] + H+ [cytosol] + phosphate [cytosol] + Zinc [cytosol] | several | 3.6.3.5 | unknown gene and SY3_RS16180 and SY3_RS16185 | -
Major Facilitator (Mfs) Tcdb:2.A.18.6.3 | L-glutamate [extracellular space] + Sodium [extracellular space] => L-glutamate [cytosol] + Sodium [cytosol] | several | - | SY3_RS06365 | -
Free Diffusion | formaldehyde [extracellular space] <=> formaldehyde [cytosol] | several | - | - | -
Major Facilitator(MFS) TCDB:2.A.1.14.6 | Chloride [extracellular space] <=> Chloride [cytosol] | several | - | - | -
7-Aminoclonazepam transport, reversible, hypothetical reaction | 7-Aminoclonazepam [extracellular space] <=> 7-Aminoclonazepam [cytosol] | several | - | - | -
7-Amino Nitrozepam transport, reversible, hypothetical reaction | 7-Amino Nitrozepam [extracellular space] <=> 7-Amino Nitrozepam [cytosol] | several | - | - | -
Chloramphenicol transport, reversible, hypothetical reaction | Chloramphenicol [extracellular space] <=> Chloramphenicol [cytosol] | several | - | - | -
Clonazepam transport, reversible, hypothetical reaction | Clonazepam [extracellular space] <=> Clonazepam [cytosol] | several | - | - | -
Nitrosochloramphenicol transport, reversible, hypothetical reaction | Nitrosochloramphenicol [extracellular space] <=> Nitrosochloramphenicol [cytosol] | several | - | - | -
Nitrazepam transport, reversible, hypothetical reaction | Nitrazepam, Benzalin, Neozepam [extracellular space] <=> Nitrazepam, Benzalin, Neozepam [cytosol] | several | - | - | -
Adenosylcobalamin transport via ABC system | Adenosylcobalamin [extracellular space] + ATP [cytosol] + H2O [cytosol] => Adenosylcobalamin [cytosol] + ADP [cytosol] + H+ [cytosol] + phosphate [cytosol] | several | - | 1157016.3.1422_55.peg or 1157016.3.266_55.peg | -
Release of B12 by SIMPle Diffusion | Adenosylcobalamin [cytosol] => Adenosylcobalamin [extracellular space] | several | - | - | -
Cob(1)alamin transport via ABC system | ATP [cytosol] + Cob(I)alamin [extracellular space] + H2O [cytosol] => ADP [cytosol] + Cob(I)alamin [cytosol] + H+ [cytosol] + phosphate [cytosol] | several | 3.6.3.33 | - | -
Cobalamin secretion | Cob(I)alamin [cytosol] => Cob(I)alamin [extracellular space] | several | - | - | -
Copper transport via ABC system | ATP [cytosol] + Cu2+ [extracellular space] + H2O [cytosol] => ADP [cytosol] + Cu2+ [cytosol] + H+ [cytosol] + phosphate [cytosol] | several | 3.6.3.4 | SY3_RS07425 | -
Copper export via ATPase | ATP [cytosol] + Cu2+ [cytosol] + H2O [cytosol] => ADP [cytosol] + Cu2+ [extracellular space] + H+ [cytosol] + phosphate [cytosol] | several | 3.6.3, 3.6.3.4 | SY3_RS07425 | -
H+/K+ Gastric/Non-Gastric P-ATPase And ABC ATPase | ATP [cytosol] + H2O [cytosol] + potassium [extracellular space] => ADP [cytosol] + H+ [extracellular space] + potassium [cytosol] + phosphate [cytosol] | several | 3.6.3.10, 3.6.3.12 | SY3_RS05010 or SY3_RS05015 or SY3_RS05005 | -
potassium transport via uniport reversible (facilitated diffusion) | potassium [extracellular space] <=> potassium [cytosol] | several | - | - | -
potassium proton antiporter irreversible | H+ [extracellular space] + potassium [cytosol] => H+ [cytosol] + potassium [extracellular space] | several | - | SY3_RS13255 | -
ammonium transport out via K+ antiport | potassium [cytosol] + Ammonium [extracellular space] => potassium [extracellular space] + Ammonium [cytosol] | several | - | SY3_RS04820 | -
magnesium transport via ABC system | ATP [cytosol] + H2O [cytosol] + magnesium [extracellular space] => ADP [cytosol] + H+ [cytosol] + magnesium [cytosol] + phosphate [cytosol] | several | 3.6.3.2 | - | -
magnesium transport in/out via permease (no H+) | magnesium [cytosol] <=> magnesium [extracellular space] | several | - | SY3_RS06375 or SY3_RS06530 | -
D-ribose transport out via ABC system | ATP [cytosol] + H2O [cytosol] + D-ribose [cytosol] => ADP [cytosol] + H+ [cytosol] + phosphate [cytosol] + D-ribose [extracellular space] | several | - | SY3_RS09390 and unknown genes | -
D-ribose transport via ABC system | ATP [cytosol] + H2O [cytosol] + D-ribose [extracellular space] => ADP [cytosol] + H+ [cytosol] + phosphate [cytosol] + D-ribose [cytosol] | several | 3.6.3.17 | unknown genes and SY3_RS09390 and unknown gene) or SY3_RS09395 | -